One subsystem of AGORA2 Bacillus subtilis BSn5, a genome-scale metabolic model of Bacillus subtilis BSn5, version 2.01: 23 reactions and 8 genes.

1. Hydroxybenzoate octaprenyltransferase, EC 2.5.1.39
   4-hydroxybenzoate + all-trans-Octaprenyl diphosphate → 3-Octaprenyl-4-hydroxybenzoate + Diphosphate  (cytosol)

2. Octaprenyl-hydroxybenzoate decarboxylase, EC 4.1.1.-
   3-Octaprenyl-4-hydroxybenzoate + H+ → 2-Octaprenylphenol + CO2  (cytosol)
   Genes: BSN5_RS13665

3. 2-Octaprenylphenol hydroxylase (anaerobic)
   2-Octaprenylphenol + 2 ATP + 3 H2O + NAD+ → 2-Octaprenyl-6-hydroxyphenol + 2 ADP + 3 H+ + NADH + 2 phosphate  (cytosol)

4. 2-octaprenyl-6-hydroxyphenol methylase, EC 2.1.1.222, 2.1.1.64
   2-Octaprenyl-6-hydroxyphenol + S-Adenosyl-L-methionine → 2-Octaprenyl-6-methoxyphenol + S-Adenosyl-L-homocysteine + H+  (cytosol)

5. 2-octaprenyl-6-methoxyphenol hydroxylase (anaerobic), EC 1.14.13.-
   2-Octaprenyl-6-methoxyphenol + 2 ATP + 3 H2O + NAD+ → 2-Octaprenyl-6-methoxy-1,4-benzoquinol + 2 ADP + 3 H+ + NADH + 2 phosphate  (cytosol)

6. 2-Octaprenyl-6-methoxy-benzoquinol methylase, EC 2.1.1.201
   2-Octaprenyl-6-methoxy-1,4-benzoquinol + S-Adenosyl-L-methionine → 2-Octaprenyl-3-methyl-6-methoxy- 1,4-benzoquinol + S-Adenosyl-L-homocysteine + H+  (cytosol)

7. 2-Octaprenyl-3-methyl-6-methoxy-1,4-benzoquinol hydroxylase (anaerobic), EC 1.14.13.-
   2-Octaprenyl-3-methyl-6-methoxy- 1,4-benzoquinol + 2 ATP + 3 H2O + NAD+ → 2-Octaprenyl-3-methyl-5-hydroxy-6-methoxy-1,4-benzoquinol + 2 ADP + 3 H+ + NADH + 2 phosphate  (cytosol)

8. 3-Dimethylubiquinonol 3-methyltransferase, EC 2.1.1.64
   2-Octaprenyl-3-methyl-5-hydroxy-6-methoxy-1,4-benzoquinol + S-Adenosyl-L-methionine → S-Adenosyl-L-homocysteine + H+ + Ubiquinol-8  (cytosol)

9. S-adenosylmethione,2-demthylmenaquinone methyltransferase (menaquinone 7)
   S-Adenosyl-L-homocysteine + Menaquinol 7 + NADP+ → 2-Demethylmenaquinone 7 + S-Adenosyl-L-methionine + NADPH  (cytosol)

10. 1,4-dihydroxy-2-naphthoate polyprenyltransferase, EC 2.5.1.74
   2-Demethylmenaquinone 7 + CO2 + NADH + Diphosphate → 1,4-Dihydroxy-2-naphthoate + all-trans-Heptaprenyl diphosphate + NAD+  (cytosol)

11. 1,4-dihydroxy-2-naphthoate octaprenyltransferase
   1,4-Dihydroxy-2-naphthoate + all-trans-Octaprenyl diphosphate → 2-Demethylmenaquinone 8 + CO2 + H+ + Diphosphate  (cytosol)

12. S-adenosylmethione:2-demthylmenaquinone methyltransferase (menaquinone 8)
   2-Demethylmenaquinone 8 + S-Adenosyl-L-methionine ⇌ S-Adenosyl-L-homocysteine + H+ + Menaquinone 8  (cytosol)

13. 1,4-dihydroxy-2-naphthoate octaprenyltransferase, EC 2.5.1.74
   1,4-Dihydroxy-2-naphthoate + H+ + all-trans-Octaprenyl diphosphate → 2-Demethylmenaquinol 8 + CO2 + Diphosphate  (cytosol)

14. 2 succinyl 6 hydroxy 2 4 cyclohexadiene 1 carboxylate synthase, EC 4.2.99.20, 2.2.1.9
   2-Oxoglutarate + H+ + Isochorismate ⇌ 2-Succinyl-6-hydroxy-2,4-cyclohexadiene-1-carboxylate + CO2 + Pyruvate  (cytosol)

15. O-succinylbenzoate-CoA synthase, EC 4.2.1.-
   2-Succinyl-6-hydroxy-2,4-cyclohexadiene-1-carboxylate → H2O + o-Succinylbenzoate  (cytosol)
   Genes: BSN5_RS06170

16. o-succinylbenzoate-CoA ligase, EC 6.2.1.26
   ATP + CoA + o-Succinylbenzoate → AMP + Diphosphate + O-Succinylbenzoyl-CoA  (cytosol)
   Genes: BSN5_RS06175

17. 1,4-dihydroxy-2-naphthoyl-CoA synthase
   H+ + O-Succinylbenzoyl-CoA → 1,4-Dihydroxy-2-naphthoyl-CoA + H2O  (cytosol)
   Genes: BSN5_RS06180

18. 1,4-dihydroxy-2-naphthoyl-CoA hydrolase
   1,4-Dihydroxy-2-naphthoyl-CoA + H2O → CoA + 1,4-Dihydroxy-2-naphthoate + H+  (cytosol)

19. naphthoate synthase, EC 4.1.3.36
   O-Succinylbenzoyl-CoA → CoA + 1,4-Dihydroxy-2-naphthoate  (cytosol)
   Genes: BSN5_RS06180

20. 4-hydroxybenzoate:pyruvate ligase, reversible
   4-hydroxybenzoate + Pyruvate ⇌ chorismate  (cytosol)

21. isochorismate synthase, EC 5.4.99.6
   chorismate ⇌ Isochorismate  (cytosol)
   Genes: BSN5_RS06195 or BSN5_RS06960 or BSN5_RS06195

22. 2-succinyl-5-enolpyruvyl-6-hydroxy-3-cyclohexene-1-carboxylic-acid synthase, EC 2.2.1.9
   2-Oxoglutarate + H+ + Isochorismate → 2-Succinyl-5-enolpyruvyl-6-hydroxy-3-cyclohexene-1-carboxylate + CO2  (cytosol)
   Genes: BSN5_RS06190

23. 2-succinyl-6-hydroxy-2,4-cyclohexadiene-1-carboxylate synthase, EC 4.2.99.20
   2-Succinyl-5-enolpyruvyl-6-hydroxy-3-cyclohexene-1-carboxylate → 2-Succinyl-6-hydroxy-2,4-cyclohexadiene-1-carboxylate + Pyruvate  (cytosol)
   Genes: BSN5_RS06185

Genes: BSN5_RS06180, BSN5_RS06195, BSN5_RS06960, BSN5_RS13665, BSN5_RS06190, BSN5_RS06185, BSN5_RS06175, BSN5_RS06170

Subsystem: Ubiquinone and other terpenoid-quinone biosynthesis